One subsystem of EMBL GEMs Bifidobacterium animalis subsp lactis DSM 10140, a genome-scale metabolic model of Bifidobacterium animalis subsp lactis DSM 10140: 50 reactions and 25 genes.
The model file names no subsystems; reactions are grouped by the subsystem or pathway that their identifiers have in BiGG, VMH, KEGG or MetaCyc, so a group may be only a fragment of its pathway.

1. 1,2 diacylglycerol transport via flipping (periplasm to cytoplasm, n-C16:0)
   1,2-Diacyl-sn-glycerol (dihexadecanoyl, n-C16:0) [periplasm] -> 1,2-Diacyl-sn-glycerol (dihexadecanoyl, n-C16:0) [cytosol]

2. 1,4-alpha-D-glucan transport via ABC system (periplasm)
   ATP [cytosol] + H2O [cytosol] + 1,4-alpha-D-glucan [periplasm] -> 1,4-alpha-D-glucan [cytosol] + ADP [cytosol] + H+ [cytosol] + Phosphate [cytosol]

3. 2-Acyl-sn-glycero-3-phosphoethanolamine (n-C12:0) transporter via facilitated diffusion (periplasm)
   2-Acyl-sn-glycero-3-phosphoethanolamine (n-C12:0) [periplasm] -> 2-Acyl-sn-glycero-3-phosphoethanolamine (n-C12:0) [cytosol]

4. 2-Acyl-sn-glycero-3-phosphoethanolamine (n-C14:0) transporter via facilitated diffusion (periplasm)
   2-Acyl-sn-glycero-3-phosphoethanolamine (n-C14:0) [periplasm] -> 2-Acyl-sn-glycero-3-phosphoethanolamine (n-C14:0) [cytosol]

5. 2-Acyl-sn-glycero-3-phosphoethanolamine (n-C16:0) transporter via facilitated diffusion (periplasm)
   2-Acyl-sn-glycero-3-phosphoethanolamine (n-C16:0) [periplasm] -> 2-Acyl-sn-glycero-3-phosphoethanolamine (n-C16:0) [cytosol]

6. 2-Acyl-sn-glycero-3-phosphoethanolamine (n-C16:1) transporter via facilitated diffusion (periplasm)
   2-Acyl-sn-glycero-3-phosphoethanolamine (n-C16:1) [periplasm] -> 2-Acyl-sn-glycero-3-phosphoethanolamine (n-C16:1) [cytosol]

7. 2-Acyl-sn-glycero-3-phosphoethanolamine (n-C18:0) transporter via facilitated diffusion (periplasm)
   2-Acyl-sn-glycero-3-phosphoethanolamine (n-C18:0) [periplasm] -> 2-Acyl-sn-glycero-3-phosphoethanolamine (n-C18:0) [cytosol]

8. 2-Acyl-sn-glycero-3-phosphoethanolamine (n-C18:1) transporter via facilitated diffusion (periplasm)
   2-Acyl-sn-glycero-3-phosphoethanolamine (n-C18:1) [periplasm] -> 2-Acyl-sn-glycero-3-phosphoethanolamine (n-C18:1) [cytosol]

9. 3OXOADPt LPAREN pp RPAREN
   H+ [periplasm] + 3-Oxoadipate [periplasm] <-> H+ [cytosol] + 3-Oxoadipate [cytosol]

10. 4 hydroxyphenylacetate transport in via proton symport periplasm
   H+ [periplasm] + 4-Hydroxyphenylacetate [periplasm] -> H+ [cytosol] + 4-Hydroxyphenylacetate [cytosol]
   Genes: WP_004217790.1

11. Adenine transport via proton symport (reversible) (periplasm)
   Adenine [periplasm] + H+ [periplasm] <-> Adenine [cytosol] + H+ [cytosol]
   Genes: WP_004268509.1

12. L-alanine transport in via proton symport (periplasm)
   L-Alanine [periplasm] + H+ [periplasm] -> L-Alanine [cytosol] + H+ [cytosol]
   Genes: WP_004268961.1

13. L-arabinose transport via proton antiport (periplasm)
   L-Arabinose [cytosol] + H+ [periplasm] -> H+ [cytosol] + L-Arabinose [periplasm]
   Genes: WP_004218395.1

14. Arginine/ornithine antiporter (periplasm)
   Ornithine [cytosol] + L-Arginine [periplasm] <-> L-Arginine [cytosol] + Ornithine [periplasm]
   Genes: WP_004218183.1

15. Beta-alanine transport in via proton symport (periplasm)
   Beta-Alanine [periplasm] + H+ [periplasm] -> Beta-Alanine [cytosol] + H+ [cytosol]
   Genes: WP_004268961.1

16. Copper transport via ABC system (periplasm), EC 3.6.3.4
   ATP [cytosol] + H2O [cytosol] + Cu2+ [periplasm] -> ADP [cytosol] + Cu2+ [cytosol] + H+ [cytosol] + Phosphate [cytosol]
   Genes: WP_004218387.1

17. D-alanine transport in via proton symport (periplasm)
   D-Alanine [periplasm] + H+ [periplasm] -> D-Alanine [cytosol] + H+ [cytosol]
   Genes: WP_004268961.1

18. D-serine transport in via proton symport (periplasm)
   H+ [periplasm] + D-Serine [periplasm] -> H+ [cytosol] + D-Serine [cytosol]
   Genes: WP_004268961.1

19. Iron (II) transport via ABC system (GTP) (periplasm)
   GTP [cytosol] + H2O [cytosol] + Fe2+ [periplasm] -> Fe2+ [cytosol] + GDP [cytosol] + H+ [cytosol] + Phosphate [cytosol]
   Genes: WP_004217854.1

20. Iron (III) transport via ABC system (GTP) (periplasm)
   GTP [cytosol] + H2O [cytosol] + Fe3+ [periplasm] -> Fe3+ [cytosol] + GDP [cytosol] + H+ [cytosol] + Phosphate [cytosol]
   Genes: WP_004217854.1

21. Enterochelin transport2 via ABC system periplasm
   ATP [cytosol] + Enterochelin [cytosol] + H2O [cytosol] -> ADP [cytosol] + H+ [cytosol] + Phosphate [cytosol] + Enterochelin [periplasm]
   Genes: WP_004218201.1 or WP_004218456.1

22. Fructose transport via PEP:Pyr PTS (f6p generating) (periplasm)
   Phosphoenolpyruvate [cytosol] + D-Fructose [periplasm] -> D-Fructose 6-phosphate [cytosol] + Pyruvate [cytosol]

23. D-glucose transport via PEP:Pyr PTS (periplasm)
   Phosphoenolpyruvate [cytosol] + D-Glucose [periplasm] -> D-Glucose 6-phosphate [cytosol] + Pyruvate [cytosol]

24. 4-aminobutyrate/glutamate antiport (periplasm)
   4-Aminobutanoate [cytosol] + L-Glutamate [periplasm] <-> L-Glutamate [cytosol] + 4-Aminobutanoate [periplasm]
   Genes: WP_004268688.1

25. Glycerol transport via channel (periplasm)
   Glycerol [cytosol] <-> Glycerol [periplasm]
   Genes: none (spontaneous)

26. Glycine transport in via proton symport (periplasm)
   Glycine [periplasm] + H+ [periplasm] -> Glycine [cytosol] + H+ [cytosol]
   Genes: WP_004268961.1

27. Reduced glutathione via ABC system (periplasm)
   ATP [cytosol] + H2O [cytosol] + Reduced glutathione [periplasm] -> ADP [cytosol] + Reduced glutathione [cytosol] + H+ [cytosol] + Phosphate [cytosol]
   Genes: WP_004218656.1 and WP_004218721.1 and WP_004218722.1 and WP_004218801.1

28. H2O transport via diffusion (periplasm)
   H2O [periplasm] <-> H2O [cytosol]
   Genes: WP_004217966.1 (can also be spontaneous)

29. L-histidine reversible transport via proton symport (periplasm)
   H+ [periplasm] + L-Histidine [periplasm] <-> H+ [cytosol] + L-Histidine [cytosol]
   Genes: WP_004218458.1

30. Lactose transport via proton aniport (periplasm)
   Lactose [cytosol] + H+ [periplasm] -> H+ [cytosol] + Lactose [periplasm]
   Genes: WP_004218395.1

31. Manganese (Mn+2) transport in via proton symport (periplasm)
   H+ [periplasm] + Mn2+ [periplasm] -> H+ [cytosol] + Mn2+ [cytosol]
   Genes: WP_044059188.1

32. Phosphatidylethanolamine transport via ABC system (n-C12:0, periplasm)
   ATP [cytosol] + H2O [cytosol] + Phosphatidylethanolamine (didodecanoyl, n-C12:0) [cytosol] -> ADP [cytosol] + H+ [cytosol] + Phosphate [cytosol] + Phosphatidylethanolamine (didodecanoyl, n-C12:0) [periplasm]
   Genes: WP_004219246.1 or WP_012619650.1

33. Phosphatidylethanolamine transport via ABC system (n-C14:0, periplasm)
   ATP [cytosol] + H2O [cytosol] + Phosphatidylethanolamine (ditetradecanoyl, n-C14:0) [cytosol] -> ADP [cytosol] + H+ [cytosol] + Phosphate [cytosol] + Phosphatidylethanolamine (ditetradecanoyl, n-C14:0) [periplasm]
   Genes: WP_004219246.1 or WP_012619650.1

34. Phosphatidylethanolamine transport via ABC system (n-C16:0, periplasm)
   ATP [cytosol] + H2O [cytosol] + Phosphatidylethanolamine (dihexadecanoyl, n-C16:0) [cytosol] -> ADP [cytosol] + H+ [cytosol] + Phosphate [cytosol] + Phosphatidylethanolamine (dihexadecanoyl, n-C16:0) [periplasm]
   Genes: WP_004219246.1 or WP_012619650.1

35. Phosphatidylethanolamine transport via ABC system (n-C16:1, periplasm)
   ATP [cytosol] + H2O [cytosol] + Phosphatidylethanolamine (dihexadec-9enoyl, n-C16:1) [cytosol] -> ADP [cytosol] + H+ [cytosol] + Phosphate [cytosol] + Phosphatidylethanolamine (dihexadec-9enoyl, n-C16:1) [periplasm]
   Genes: WP_004219246.1 or WP_012619650.1

36. Phosphatidylethanolamine transport via ABC system (n-C18:0, periplasm)
   ATP [cytosol] + H2O [cytosol] + Phosphatidylethanolamine (dioctadecanoyl, n-C18:0) [cytosol] -> ADP [cytosol] + H+ [cytosol] + Phosphate [cytosol] + Phosphatidylethanolamine (dioctadecanoyl, n-C18:0) [periplasm]
   Genes: WP_004219246.1 or WP_012619650.1

37. Phosphatidylethanolamine transport via ABC system (n-C18:1, periplasm)
   ATP [cytosol] + H2O [cytosol] + Phosphatidylethanolamine (dioctadec-11-enoyl, n-C18:1) [cytosol] -> ADP [cytosol] + H+ [cytosol] + Phosphate [cytosol] + Phosphatidylethanolamine (dioctadec-11-enoyl, n-C18:1) [periplasm]
   Genes: WP_004219246.1 or WP_012619650.1

38. Phosphatidylglycerophosphate transport via ABC system (n-C16:0, periplasm)
   ATP [cytosol] + H2O [cytosol] + Phosphatidylglycerophosphate (dihexadecanoyl, n-C16:0) [cytosol] -> ADP [cytosol] + H+ [cytosol] + Phosphate [cytosol] + Phosphatidylglycerophosphate (dihexadecanoyl, n-C16:0) [periplasm]
   Genes: WP_004219246.1 or WP_012619650.1

39. L-phenylalanine reversible transport via proton symport (periplasm)
   H+ [periplasm] + L-Phenylalanine [periplasm] <-> H+ [cytosol] + L-Phenylalanine [cytosol]
   Genes: WP_004218458.1

40. Phosphate transport in via three Na+ symporter (periplasm)
   3 Sodium [periplasm] + Phosphate [periplasm] -> 3 Sodium [cytosol] + Phosphate [cytosol]

41. Putrescine transport in via proton symport
   H+ [periplasm] + Putrescine [periplasm] -> H+ [cytosol] + Putrescine [cytosol]
   Genes: WP_004268691.1

42. Salmochelin S4 transport via ABC system periplasm
   ATP [cytosol] + H2O [cytosol] + Salmochelin-S4 [cytosol] -> ADP [cytosol] + H+ [cytosol] + Phosphate [cytosol] + Salmochelin-S4 [periplasm]
   Genes: WP_004218201.1 or WP_004218456.1

43. L-tryptophan reversible transport via proton symport (periplasm)
   H+ [periplasm] + L-Tryptophan [periplasm] <-> H+ [cytosol] + L-Tryptophan [cytosol]
   Genes: WP_004218458.1

44. L-tyrosine reversible transport via proton symport (periplasm)
   H+ [periplasm] + L-Tyrosine [periplasm] <-> H+ [cytosol] + L-Tyrosine [cytosol]
   Genes: WP_004218458.1

45. Uracil transport in via proton symport (periplasm)
   H+ [periplasm] + Uracil [periplasm] -> H+ [cytosol] + Uracil [cytosol]
   Genes: WP_004217675.1

46. D-xylose transport in via proton symport (periplasm)
   H+ [periplasm] + D-Xylose [periplasm] -> H+ [cytosol] + D-Xylose [cytosol]
   Genes: WP_004218949.1

47. D-arabinose transport via proton symport (periplasm)
   H+ [periplasm] + D Arabinose [periplasm] -> H+ [cytosol] + D Arabinose [cytosol]

48. D-arabinose transport via proton antiport (periplasm)
   H+ [periplasm] + D Arabinose [cytosol] -> H+ [cytosol] + D Arabinose [periplasm]
   Genes: WP_004218395.1 or WP_004218450.1

49. Melibiose transport in via symport (periplasm)
   H+ [periplasm] + Melibiose [periplasm] -> H+ [cytosol] + Melibiose [cytosol]
   Genes: WP_004218430.1 or WP_004268765.1

50. Melibiose transport in via antiport (periplasm)
   Melibiose [cytosol] + H+ [periplasm] -> H+ [cytosol] + Melibiose [periplasm]
   Genes: WP_004218395.1

Genes: WP_004217790.1, WP_004268509.1, WP_004268961.1, WP_004218395.1, WP_004218183.1, WP_004218387.1, WP_004218450.1, WP_004217854.1, WP_004218201.1, WP_004218456.1, WP_004268688.1, WP_004218656.1, WP_004218721.1, WP_004218722.1, WP_004218801.1, WP_004217966.1, WP_004218458.1, WP_004218430.1, WP_004268765.1, WP_044059188.1, WP_004219246.1, WP_012619650.1, WP_004268691.1, WP_004217675.1, WP_004218949.1

Subsystem: Transport, Inner Membrane